Fatty Acid Degradation in Bacteroidales bacterium UBA1217
Subsystem of 1950396.0 (lanl/friendlyNets), a genome-scale metabolic model of Bacteroidales bacterium UBA1217. It holds 10 reactions and 3 genes.
The model file names no subsystems; reactions are grouped by the subsystem or pathway that their identifiers have in BiGG, VMH, KEGG or MetaCyc, so a group may be only a fragment of its pathway.

1. Octanoyl-CoA:oxygen 2-oxidoreductase (rxn02679_c0), EC 1.3.3.6, 1.3.99.-, 1.3.99.13
   FAD + Octanoyl-CoA + H+ <=> FADH2 + (2E)-Octenoyl-CoA  (cytosol)
   Genes: MDA3822596.1 or MDA3822151.1

2. (S)-3-Hydroxybutanoyl-CoA:NAD+ oxidoreductase (rxn01451_c0), EC 1.1.1.211, 1.1.1.35
   (S)-3-Hydroxybutyryl-CoA + NAD <=> Acetoacetyl-CoA + NADH + H+  (cytosol)
   Genes: MDA3822263.1

3. Lauroyl-CoA:(acceptor) 2,3-oxidoreductase (rxn02720_c0), EC 1.3.3.6, 1.3.99.-, 1.3.99.13
   Lauroyl-CoA + FAD + H+ <=> (2E)-Dodecenoyl-CoA + FADH2  (cytosol)
   Genes: MDA3822596.1 or MDA3822151.1

4. Decanoyl-CoA:(acceptor) 2,3-oxidoreductase (rxn03253_c0), EC 1.3.3.6, 1.3.99.-, 1.3.99.13
   Decanoyl-CoA + FAD + H+ <=> (2E)-Decenoyl-CoA + FADH2  (cytosol)
   Genes: MDA3822596.1 or MDA3822151.1

5. Glutaryl-CoA:(acceptor) 2,3-oxidoreductase (decarboxylating) (rxn01802_c0), EC 1.3.99.7
   Glutaryl-CoA + FAD + H+ => CO2 + Crotonyl-CoA + FADH2  (cytosol)
   Genes: MDA3822151.1

6. Butanoyl-CoA:oxygen 2-oxidoreductase (rxn00872_c0), EC 1.3.3.6, 1.3.8.1, 1.3.99.-
   Crotonyl-CoA + FADH2 => FAD + H+ + Butyryl-CoA  (cytosol)
   Genes: MDA3822596.1 or MDA3822151.1

7. Tetradecanoyl-CoA:(acceptor) 2,3-oxidoreductase (rxn02803_c0), EC 1.3.3.6, 1.3.99.-, 1.3.99.13
   FAD + H+ + Myristoyl-CoA <=> (2E)-Tetradecenoyl-CoA + FADH2  (cytosol)
   Genes: MDA3822151.1

8. Palmitoyl-CoA:oxygen 2-oxidoreductase (rxn00946_c0), EC 1.3.3.6, 1.3.8.9, 1.3.99.-
   FAD + H+ + Palmitoyl-CoA <=> (2E)-Hexadecenoyl-CoA + FADH2  (cytosol)
   Genes: MDA3822596.1 or MDA3822151.1

9. Hexanoyl-CoA:(acceptor) 2,3-oxidoreductase (rxn03251_c0), EC 1.3.3.6, 1.3.8.1, 1.3.99.-
   FAD + H+ + Hexanoyl-CoA <=> (2E)-Hexenoyl-CoA + FADH2  (cytosol)
   Genes: MDA3822596.1 or MDA3822151.1

10. Acetyl-CoA:acetyl-CoA C-acetyltransferase (rxn00178_c0), EC 2.3.1.9
   2 Acetyl-CoA => CoA + Acetoacetyl-CoA  (cytosol)

Genes: MDA3822596.1, MDA3822151.1, MDA3822263.1